AGORA2 Streptococcus agalactiae str Gottschalk 31825: Glycine, serine, alanine, and threonine metabolism
Organism: Streptococcus agalactiae str Gottschalk 31825
17 reactions and 18 genes.

1. O3-Acetyl-L-serine acetate-lyase (adding 3,4-dihydroxypyridin-1-yl)
   3,4-Dihydroxypyridine + O-Acetyl-L-serine <=> 3-(3,4-Dihydroxypyridin-1-yl)-L-alanine + Acetate + 2 H+  (cytosol)
   Genes: WP_000262522.1 or SAG0213_RS120355

2. aspartate kinase, irreversible
   L-aspartate + ATP => 4-Phospho-L-aspartate + ADP  (cytosol)
   Genes: 1105240.3.1152.peg

3. aspartate-semialdehyde dehydrogenase, EC 1.2.1.11
   L-Aspartate 4-semialdehyde + NADP+ + phosphate <=> 4-Phospho-L-aspartate + H+ + NADPH  (cytosol)
   Genes: 1105240.3.1772_2.peg

4. choline dehydrogenase, EC 1.1.1.-, 1.1.1.1
   Choline + NAD+ => betaine aldehyde + H+ + NADH  (cytosol)
   Genes: QOR44_RS07990 [WP_001200719.1] or SAG0213_RS114635 or SAG0213_RS114630

5. glycine cleavage complex, EC 2.1.2.10
   S-Aminomethyldihydrolipoylprotein + 5,6,7,8-Tetrahydrofolate => Dihydrolipolprotein + 5,10-Methylenetetrahydrofolate + Ammonium  (cytosol)
   Genes: WP_000686116.1 or SAG0213_RS114500

6. Glycine Hydroxymethyltransferase, Reversible, EC 2.1.2.1
   L-serine + 5,6,7,8-Tetrahydrofolate <=> Glycine + H2O + 5,10-Methylenetetrahydrofolate  (cytosol)
   Genes: 1105240.3.222.peg

7. Threonine Aldolase, EC 4.1.2.5
   L-threonine <=> Acetaldehyde + Glycine  (cytosol)
   Genes: 1105240.3.768.peg

8. glycerate dehydrogenase, EC 1.1.1.29
   H+ + 3-hydroxypyruvate + NADH <=> D-glycerate + NAD+  (cytosol)
   Genes: SAG0213_RS116595 or SAG0213_RS116595 or SAG0213_RS116595

9. Glycerate dehydrogenase (NADP), EC 1.1.1.79, 1.1.1.81
   H+ + 3-hydroxypyruvate + NADPH <=> D-glycerate + NADP+  (cytosol)
   Genes: SAG0213_RS116595 or SAG0213_RS116595

10. homoserine dehydrogenase (NADH), EC 1.1.1.3
   L-homoserine + NAD+ <=> L-Aspartate 4-semialdehyde + H+ + NADH  (cytosol)
   Genes: 1105240.3.267.peg

11. homoserine dehydrogenase (NADPH), EC 1.1.1.3
   L-homoserine + NADP+ <=> L-Aspartate 4-semialdehyde + H+ + NADPH  (cytosol)
   Genes: 1105240.3.267.peg

12. homoserine kinase, EC 2.7.1.39
   ATP + L-homoserine => ADP + H+ + O-phosphonato-L-homoserine(2-)  (cytosol)
   Genes: 1105240.3.266_6.peg

13. Threonine Synthase, EC 4.2.3.1
   H2O + O-phosphonato-L-homoserine(2-) => phosphate + L-threonine  (cytosol)
   Genes: 1105240.3.1209.peg

14. L-Threonine Deaminase, EC 4.3.1.19
   L-threonine => 2-Oxobutanoate + Ammonium  (cytosol)

15. 3-Phospho-D-glycerateNAD+ 2-oxidoreductase, EC 1.1.1.95
   3-Phospho-D-glycerate + NAD+ <=> 3-phosphonatooxypyruvate(3-) + H+ + NADH  (cytosol)
   Genes: 1105240.3.584.peg

16. Phosphoserine Transaminase, EC 2.6.1.52
   3-phosphonatooxypyruvate(3-) + L-glutamate => 2-Oxoglutarate + O-Phospho-L-serine  (cytosol)
   Genes: 1105240.3.586_2.peg

17. Phosphoserine Phosphatase (L-Serine), EC 3.1.3.3
   H2O + O-Phospho-L-serine => phosphate + L-serine  (cytosol)
   Genes: 1105240.3.1373_4.peg